# Tryptophan metabolism - Thermotoga sp. 2812B
KEGG pathway thq00380
Organism: Thermotoga sp. 2812B (Prokaryotes > Bacteria > Thermotogota > Thermotoga)
The steps and any description are KEGG's general ones. This genome's genes are matched to them by orthology.
Class: Metabolism > Amino acid metabolism

Reactions:
(Indol-3-yl)acetamide => Indole-3-acetate. (Indol-3-yl)acetamide + H2O <=> Indole-3-acetate + Ammonia (R03096, EC 3.5.1.4). Catalysed by amidase: T2812B_04200.
2-Oxoadipate => Glutaryl-CoA. 2-Oxoadipate + CoA + NAD+ <=> Glutaryl-CoA + CO2 + NADH + H+ (R01933, EC 1.2.1.-). Catalysed by dihydrolipoyl dehydrogenase: T2812B_02795.
